One subsystem of GCF_001425355 (apachecolab/GEM-Generation-Pipeline), a genome-scale metabolic model of an organism or community that the file does not name: 11 reactions and 15 genes.
The model file names no subsystems; reactions are grouped by the subsystem or pathway that their identifiers have in BiGG, VMH, KEGG or MetaCyc, so a group may be only a fragment of its pathway.

1. 2-dehydro-3-deoxy-phosphogluconate aldolase, EC 4.1.2.14, 4.1.2.55
   2-Dehydro-3-deoxy-D-gluconate 6-phosphate => Glyceraldehyde 3-phosphate + Pyruvate  (cytosol)
   Genes: WP_055982403.1
   Rhea 17089, 17090; KEGG R05605; MetaNetX MNXR97897

2. Transaldolase, EC 2.2.1.2
   Glyceraldehyde 3-phosphate + Sedoheptulose 7-phosphate <=> D-Erythrose 4-phosphate + D-Fructose 6-phosphate  (cytosol)
   Genes: WP_055980947.1 or WP_055987724.1
   Rhea 17053, 17054; KEGG R01827; MetaNetX MNXR104715

3. Sedoheptulose 1,7-bisphosphate D-glyceraldehyde-3-phosphate-lyase, EC 4.1.2.13
   Sedoheptulose 1,7-bisphosphate <=> Dihydroxyacetone phosphate + D-Erythrose 4-phosphate  (cytosol)
   Genes: WP_055985644.1
   Rhea 30167, 30168; KEGG R01829; MetaNetX MNXR99461

4. Transketolase, EC 2.2.1.1
   D-Erythrose 4-phosphate + D-Xylulose 5-phosphate <=> D-Fructose 6-phosphate + Glyceraldehyde 3-phosphate  (cytosol)
   Genes: WP_055982673.1 or WP_055982675.1 or (WP_055982673.1 and WP_055982675.1)
   Rhea 27626, 27627; KEGG R01830; MetaNetX MNXR104869

5. Transketolase, EC 2.2.1.1
   Alpha-D-Ribose 5-phosphate + D-Xylulose 5-phosphate <=> Glyceraldehyde 3-phosphate + Sedoheptulose 7-phosphate  (cytosol)
   Genes: WP_055982673.1 or WP_055982675.1 or (WP_055982673.1 and WP_055982675.1)
   MetaNetX MNXR104868

6. Phosphofructokinase (s7p), EC 2.7.1.11
   ATP + Sedoheptulose 7-phosphate => ADP + H+ + Sedoheptulose 1,7-bisphosphate  (cytosol)
   Genes: WP_055984050.1
   Rhea 31443, 31444; KEGG R01843; MetaNetX MNXR102510

7. Glucose 6-phosphate dehydrogenase, EC 1.1.1.363, 1.1.1.49
   D-Glucose 6-phosphate + NADP+ <=> 6-phospho-D-glucono-1,5-lactone + H+ + NADPH  (cytosol)
   Genes: WP_055980493.1
   Rhea 15841, 15842; KEGG R00835; MetaNetX MNXR99907

8. 6-phosphogluconolactonase, EC 3.1.1.31
   6-phospho-D-glucono-1,5-lactone + H2O => 6-Phospho-D-gluconate + H+  (cytosol)
   Genes: WP_055980497.1 or WP_055981470.1
   Rhea 12556, 12557; KEGG R02035; MetaNetX MNXR102539

9. Phosphogluconate dehydrogenase, EC 1.1.1.351, 1.1.1.44
   6-Phospho-D-gluconate + NADP+ => CO2 + NADPH + D-Ribulose 5-phosphate  (cytosol)
   Genes: WP_055980490.1 or WP_055980600.1
   Rhea 10116, 10117; KEGG R01528; MetaNetX MNXR100389

10. Ribulose 5-phosphate 3-epimerase, EC 5.1.3.1
   D-Ribulose 5-phosphate <=> D-Xylulose 5-phosphate  (cytosol)
   Genes: WP_055978890.1
   Rhea 13677, 13678; KEGG R01529; MetaNetX MNXR104083

11. Ribose-5-phosphate isomerase, EC 5.3.1.6
   Alpha-D-Ribose 5-phosphate <=> D-Ribulose 5-phosphate  (cytosol)
   Genes: WP_055980969.1 or WP_055985833.1
   MetaNetX MNXR104084

Subsystem: Pentose phosphate pathway